L-proline biosynthesis III in an organism or community that the file does not name
Subsystem of Fischerella-sp-NIES-3754 (paromita98/RECONSTRUCTION-OF-GENOME-SCALE-METABOLIC-MODEL), a genome-scale metabolic model of an organism or community that the file does not name. It holds 8 reactions.

- 2-Oxoglutarate + Ornithine <-> L-Glutamate + L-Glutamate5-semialdehyde in the cytosol. L-Ornithine:2-oxo-acid aminotransferase (EC 2.6.1.13), no gene assigned. KEGG R00667; MetaNetX MNXR102220.
- L-Glutamate5-semialdehyde -> H2O + H+ + 1-Pyrroline-5-carboxylate in the cytosol. L-glutamate 5-semialdehyde dehydratase (spontaneous), no gene assigned. KEGG R03314; MetaNetX MNXR99897.
- 2 H+ + NADH + 1-Pyrroline-5-carboxylate -> NAD + L-Proline in the cytosol. L-Proline:NAD+ 5-oxidoreductase (EC 1.5.1.2), no gene assigned. KEGG R01248; MetaNetX MNXR102303.
- L-Proline + Ubiquinone-8 -> H+ + 1-Pyrroline-5-carboxylate + Ubiquinol-8 in the cytosol. proline oxidase (EC 1.5.1.2), no gene assigned.
- 2 H+ + NADPH + 1-Pyrroline-5-carboxylate -> NADP + L-Proline in the cytosol. L-Proline:NADP+ 5-oxidoreductase (EC 1.5.1.2), no gene assigned. KEGG R01251; MetaNetX MNXR102302.
- 2-Oxoglutarate + Ornithine -> H2O + H+ + L-Glutamate + 3,4-Dihydro-2H-Pyrrole-2-carboxylate in the cytosol. L-ornithine:2-oxoglutarate aminotransferase (EC 2.6.1.13), no gene assigned. KEGG R00668; MetaNetX MNXR106635.
- NAD + trans-4-Hydroxy-L-proline -> 2 H+ + NADH + 3-Hydroxy-L-1-pyrroline-5-carboxylate in the cytosol. trans-4-Hydroxy-L-proline:NAD+ 5-oxidoreductase (EC 1.5.1.2), no gene assigned. KEGG R03291; MetaNetX MNXR100698.
- NADP + trans-4-Hydroxy-L-proline -> 2 H+ + NADPH + 3-Hydroxy-L-1-pyrroline-5-carboxylate in the cytosol. trans-4-Hydroxy-L-proline:NADP+ 5-oxidoreductase (EC 1.5.1.2), no gene assigned. KEGG R03293; MetaNetX MNXR100699.